One subsystem of Generated by homology with MetaCyc database (JunGeng/Microbiota-D3), a genome-scale metabolic model of Hoylesella buccalis ATCC 35310: 5 reactions and 5 genes.

- IMP + H2O ⇌ 5-formamido-1-(5-phospho-D-ribosyl)-imidazole-4-carboxamide in the system. inosine monophosphate cyclohydrolase;IMP cyclohydrolase (EC 3.5.4.10), encoded by WP_004350757.1 or WP_004350778.1. Rhea 18448; KEGG R01127.
- 5-amino-1-(5-phospho-D-ribosyl)imidazole-4-carboxamide + FORMYL-THF-GLU-N ⇌ 5-formamido-1-(5-phospho-D-ribosyl)-imidazole-4-carboxamide + H4PteGlun in the system. phosphoribosylaminoimidazolecarboxamide formyltransferase;AICAR transformylase;aminoimidazole carboxamide ribonucleotide formyltransferase (EC 2.1.2.3), encoded by WP_004350757.1 or WP_004350778.1. Rhea 22195; KEGG R04560.
- 5-amino-1-(5-phospho-D-ribosyl)imidazole-4-carboxylate + 2 H+ ⇌ 5-amino-1-(5-phospho-beta-D-ribosyl)imidazole + CO2 in the system. phosphoribosylaminoimidazole carboxylase (EC 4.1.1.21), encoded by WP_040562100.1. Rhea 10794; KEGG R04209.
- ATP + L-aspartate + 5-amino-1-(5-phospho-D-ribosyl)imidazole-4-carboxylate → ADP + 5'-phosphoribosyl-4-(N-succinocarboxamide)-5-aminoimidazole + H+ + phosphate in the system. phosphoribosylaminoimidazole-succinocarboxamide synthase;phosphoribosylamidoimidazole-succinocarboxamide synthetase (EC 6.3.2.6), encoded by WP_004348895.1. Rhea 22628; KEGG R04591.
- 5'-phosphoribosyl-4-(N-succinocarboxamide)-5-aminoimidazole ⇌ 5-amino-1-(5-phospho-D-ribosyl)imidazole-4-carboxamide + fumarate in the system. adenylosuccinate lyase;SAICAR lyase;5'-phosphoribosyl-4-(N-succinocarboxamide)-5-aminoimidazole lyase (EC 4.3.2.2), encoded by purB. Rhea 23923; KEGG R04559.

Subsystem: inosine-5'-phosphate biosynthesis II